Sulfur metabolism in Corynebacterium jeikeium FDAARGOS 328
Subsystem of EMBL GEMs Corynebacterium jeikeium FDAARGOS 328, a genome-scale metabolic model of Corynebacterium jeikeium FDAARGOS 328. It holds 5 reactions and 3 genes.
The model file names no subsystems; reactions are grouped by the subsystem or pathway that their identifiers have in BiGG, VMH, KEGG or MetaCyc, so a group may be only a fragment of its pathway.

reaction | equation | compartment | EC | gene rule | PMID
FMNH2 dependent monooxygenase | Reduced FMN + O2 + Taurine -> Aminoacetaldehyde + FMN + H+ + H2O + Sulfite | cytosol | - | - | -
Aminoacetaldehyde oxidation | Aminoacetaldehyde + H2O + NAD+ -> Glycine + 2 H+ + NADH | cytosol | - | WP_070549791.1 | -
MSHAMID | H2O + Bimane conjugated mycothiol (mtb) -> 1D-myo-inositol 2-deoxy-D-glucopyranoside + Acetyl-cystine-bimane | cytosol | - | WP_088611619.1 | -
Mycothiol synthase | Acetyl-CoA + Cys-1D-myo-inositol 2-deoxy-D-glucopyranoside -> CoA + Mycothiol (reduced) | cytosol | - | WP_088611732.1 | -
PAPSSH | H2O + 3'-Phosphoadenylyl sulfate -> 2 H+ + Adenosine 3',5'-bisphosphate + Sulfate | cytosol | 3.6.2.2 | - | -

Genes: WP_070549791.1, WP_088611619.1, WP_088611732.1